1310.8 (emmamglass/Bacterial_Pathogens_GENRE_Database): genome-scale metabolic model of Streptococcus sobrinus
File 1310.8.sbml in the GitHub repository emmamglass/Bacterial_Pathogens_GENRE_Database.

The model has 1114 reactions, 1210 metabolites and 817 genes. Metabolites by compartment: cytosol 1169, extracellular 41.
The model file names no subsystems; reactions are grouped by the subsystem or pathway that their identifiers have in BiGG, VMH, KEGG or MetaCyc, so a group may be only a fragment of its pathway.

Subsystems (reactions, genes):
- Reactions with no subsystem: 142, 137
- Purine metabolism: 80, 99
- Pyrimidine metabolism: 71, 74
- Exchange and demand reactions: 42, 0
- Fatty acid biosynthesis: 39, 15
- Transport: 39, 0
- Glycolysis / Gluconeogenesis: 26, 42
- Cysteine and methionine metabolism: 25, 25
- Arginine and proline metabolism: 23, 20
- Aminoacyl-tRNA biosynthesis: 21, 30
- Metabolism of xenobiotics by cytochrome P450: 20, 6
- Starch and sucrose metabolism: 20, 35
- Phenylalanine, tyrosine and tryptophan biosynthesis: 19, 31
- Glycine, serine and threonine metabolism: 17, 19
- Valine, leucine and isoleucine biosynthesis: 17, 11
- Folate biosynthesis: 16, 13
- Galactose metabolism: 16, 21
- Amino sugar and nucleotide sugar metabolism: 16, 17
- Alanine, aspartate and glutamate metabolism: 16, 19
- Ubiquinone and other terpenoid-quinone biosynthesis: 15, 12
- Valine, leucine and isoleucine degradation: 15, 6
- One carbon pool by folate: 14, 10
- Fructose and mannose metabolism: 13, 30
- Pentose phosphate pathway: 13, 18
- Porphyrin and chlorophyll metabolism: 12, 14
- Pantothenate and CoA biosynthesis: 12, 13
- Histidine metabolism: 12, 13
- Nicotinate and nicotinamide metabolism: 12, 18
- Terpenoid backbone biosynthesis: 12, 10
- Peptidoglycan biosynthesis: 11, 17
- Lysine biosynthesis: 11, 17
- Biosynthesis of unsaturated fatty acids: 11, 6
- Phenylalanine metabolism: 11, 16
- Glycerophospholipid metabolism: 10, 8
- Glycerolipid metabolism: 10, 14
- Tryptophan metabolism: 10, 9
- Limonene and pinene degradation: 9, 4
- Fatty acid elongation: 9, 2
- Drug metabolism - other enzymes: 8, 11
- Selenocompound metabolism: 8, 22
- Pyruvate metabolism: 8, 17
- Vitamin B6 metabolism: 8, 6
- Butanoate metabolism: 7, 5
- Chlorocyclohexane and chlorobenzene degradation: 7, 4
- Methane metabolism: 7, 7
- Aminobenzoate degradation: 7, 9
- Chloroalkane and chloroalkene degradation: 6, 7
- Streptomycin biosynthesis: 6, 7
- Citrate cycle (TCA cycle): 6, 5
- Glucosinolate biosynthesis: 6, 1
- Glutathione metabolism: 5, 5
- Nitrogen metabolism: 5, 9
- Benzoate degradation: 5, 9
- Riboflavin metabolism: 5, 14
- Pentose and glucuronate interconversions: 5, 6
- Propanoate metabolism: 4, 6
- Drug metabolism - cytochrome P450: 4, 6
- Sphingolipid metabolism: 4, 5
- Inositol phosphate metabolism: 4, 4
- Thiamine metabolism: 4, 4
- Cyanoamino acid metabolism: 4, 4
- D-Alanine metabolism: 3, 6
- Fatty Acid Degradation: 3, 7
- Glyoxylate and dicarboxylate metabolism: 3, 5
- Styrene degradation: 3, 5
- Xylene degradation: 3, 3
- Sulfur metabolism: 3, 5
- D-Glutamine and D-glutamate metabolism: 3, 4
- Lipopolysaccharide biosynthesis: 3, 3
- Nitrotoluene degradation: 3, 2
- Taurine and hypotaurine metabolism: 2, 3
- Naphthalene degradation: 2, 5
- Tyrosine metabolism: 2, 6
- molybdenum cofactor biosynthesis: 2, 3
- Ascorbate and aldarate metabolism: 2, 10
- Phenylpropanoid biosynthesis: 2, 4
- Caprolactam degradation: 2, 3
- Lipoic acid metabolism: 2, 1
- Carbon fixation in photosynthetic organisms: 2, 4
- beta-Alanine metabolism: 2, 2
- Fluorobenzoate degradation: 2, 1
- Toluene degradation: 2, 1
- Biotin metabolism: 2, 1
- peptidoglycan biosynthesis II (staphylococci): 2, 0
- phosphatidylcholine biosynthesis VI: 2, 0
- muropeptide degradation: 2, 0
- Retinol metabolism: 1, 5
- Steroid hormone biosynthesis: 1, 1
- pyruvate fermentation to acetate and lactate I: 1, 5
- N-Glycan biosynthesis: 1, 2
- trehalose degradation I (low osmolarity): 1, 1
- Biosynthesis of siderophore group nonribosomal peptides: 1, 1
- Biosynthesis of ansamycins: 1, 2
- glycerol degradation V: 1, 4
- superpathway of seleno-compound metabolism: 1, 1
- Butirosin and neomycin biosynthesis: 1, 2
- Lysine degradation: 1, 1
- cyanate degradation: 1, 1
- Phosphonate and phosphinate metabolism: 1, 1
- unsaturated, even numbered fatty acid beta-oxidation: 1, 1
- Glycosphingolipid biosynthesis - ganglio series: 1, 1
- lactose degradation II: 1, 1
- Insect hormone biosynthesis: 1, 1
- Steroid degradation: 1, 1
- superpathway of cytosolic glycolysis (plants), pyruvate dehydrogenase and TCA cycle: 1, 1
- Penicillin and cephalosporin biosynthesis: 1, 2
- enterobacterial common antigen biosynthesis: 1, 1
- Synthesis and degradation of ketone bodies: 1, 1
- Zeatin biosynthesis: 1, 1
- hydrogen sulfide biosynthesis II (mammalian): 1, 0
- poly(ribitol phosphate) wall teichoic acid biosynthesis I (B. subtilis): 1, 0
- poly(glycerol phosphate) wall teichoic acid biosynthesis: 1, 0
- stearate biosynthesis III (fungi): 1, 0
- iron reduction and absorption: 1, 0
- superpathway of coenzyme A biosynthesis III (mammals): 1, 0
- lovastatin biosynthesis: 1, 0
- hydrogen production I: 1, 0
- nitrite-dependent anaerobic methane oxidation: 1, 0
- nitrogen fixation II (flavodoxin): 1, 0
- nitrogen fixation I (ferredoxin): 1, 0
- archaetidylserine and archaetidylethanolamine biosynthesis: 1, 0

Biomass reaction Biomass Reaction: 0.4 Protein biosynthesis + 0.15 RNA transcription + 0.05 DNA replication + 0.05 Lipid + 0.2 Cell Wall polymer + 0.2 Cofactor Pool + 20 H2O + 20 ATP => Biomass + 20 ADP + 20 Phosphate